One subsystem of BY (cumbof/muODE), a genome-scale metabolic model of an organism or community that the file does not name: 3 reactions and 1 gene.

1. 2-Oxoglutaramate amidohydrolase, EC 3.5.1.3, 3.5.1.111
   H2O + 2-Oxoglutaramate -> 2-Oxoglutarate + NH3  (cytosol)
   Genes: CM170637_1_4416

2. 2-Oxosuccinamate amidohydrolase, EC 3.5.1.3, 3.5.1.111
   H2O + 2-Oxosuccinamate -> NH3 + Oxaloacetate  (cytosol)
   Genes: CM170637_1_4416

3. Monoamide of a dicarboxylic acid amidohydrolase, EC 3.5.1.3, 3.5.1.111
   H2O + Monoamide of a dicarboxylic acid <-> NH3 + Dicarboxylate  (cytosol)
   Genes: CM170637_1_4416

Subsystem: nicotine degradation I (pyridine pathway)